A KEGG organism pathway
Organism: Sphingomonas sp. NBWT7
Genes are placed on KEGG's reference pathway by orthology. The organism may not use every step.
Only part of this genome's gene assignments is listed here.

Reactions:
* 5-Aminolevulinate => Porphobilinogen. 2 5-Aminolevulinate <=> Porphobilinogen + 2 H2O (R00036, EC 4.2.1.24). Catalysed by porphobilinogen synthase: hemB (F1C10_00385).
* Glycine => 5-Aminolevulinate. Succinyl-CoA + Glycine <=> 5-Aminolevulinate + CoA + CO2 (R00830, EC 2.3.1.37). Catalysed by 5-aminolevulinate synthase: hemA (F1C10_12515).

Name of this pathway: Porphyrin metabolism - Sphingomonas sp. NBWT7
KEGG pathway spnw00860
Class: Metabolism > Metabolism of cofactors and vitamins
